Cardiolipin Biosynthesis CL(22:6(4Z,7Z,10Z,13Z,16Z,19Z)/20:5(5Z,8Z,11Z,14Z,17Z)/22:5(4Z,7Z,10Z,13Z,16Z)/20:2(11Z,14Z)) (SMP0338708)

Organism: Mus musculus
Category: Metabolite Pathway / Metabolic

Summary
Cardiolipin (CL) is an important component of the inner mitochondrial membrane where it constitutes about 20% of the total lipid composition. It is essential for the optimal function of numerous enzymes that are involved in mitochondrial energy metabolism (Wikipedia). Cardiolipin biosynthesis occurs mainly in the mitochondria, but there also exists an alternative synthesis route for CDP-diacylglycerol that takes place in the endoplasmic reticulum. This second route may supplement this pathway. All membrane-localized enzymes are coloured dark green in the image. First, dihydroxyacetone phosphate (or glycerone phosphate) from glycolysis is used by the cytosolic enzyme glycerol-3-phosphate dehydrogenase [NAD(+)] to synthesize sn-glycerol 3-phosphate. Second, the mitochondrial outer membrane enzyme glycerol-3-phosphate acyltransferase esterifies an acyl-group to the sn-1 position of sn-glycerol 3-phosphate to form 1-acyl-sn-glycerol 3-phosphate (lysophosphatidic acid or LPA). Third, the enzyme 1-acyl-sn-glycerol-3-phosphate acyltransferase converts LPA into phosphatidic acid (PA or 1,2-diacyl-sn-glycerol 3-phosphate) by esterifying an acyl-group to the sn-2 position of the glycerol backbone. PA is then transferred to the inner mitochondrial membrane to continue cardiolipin synthesis. Fourth, magnesium-dependent phosphatidate cytidylyltransferase catalyzes the conversion of PA into CDP-diacylglycerol. Fifth, CDP-diacylglycerol--glycerol-3-phosphate 3-phosphatidyltransferase synthesizes phosphatidylglycerophosphate (PGP). Sixth, phosphatidylglycerophosphatase and protein-tyrosine phosphatase dephosphorylates PGP to form phosphatidylglycerol (PG). Last, cardiolipin synthase catalyzes the synthesis of cardiolipin by transferring a phosphatidyl group from a second CDP-diacylglycerol to PG. It requires a divalent metal cation cofactor.

Reactions among these elements
1. Dihydroxyacetone phosphate + NADH => Glycerol 3-phosphate + NAD; enzyme: Glycerol-3-phosphate dehydrogenase [NAD(+)], cytoplasmic (Gpd1)
2. Docosahexaenoyl-CoA + Glycerol 3-phosphate => Coenzyme A + LysoPA(22:6(4Z,7Z,10Z,13Z,16Z,19Z)/0:0); enzyme: Glycerol-3-phosphate acyltransferase (Gpam)

Proteins
Glycerol-3-phosphate dehydrogenase [NAD(+)], cytoplasmic (Gpd1, P13707); Glycerol-3-phosphate dehydrogenase [NAD(+)], cytoplasmic (Gpd1, Q5DTS5); 1-Acyl-sn-glycerol-3-phosphate acyltransferase epsilon (Agpat5, Q9D1E8); 1-acyl-sn-glycerol-3-phosphate acyltransferase epsilon (Agpat5, Q8CGN6); Phosphatidate cytidylyltransferase 2 (Cds2, Q99L43); Phosphatidate cytidylyltransferase 2 (Cds2, Q6NSU1); CDP-diacylglycerol--glycerol-3-phosphate 3-phosphatidyltransferase, mitochondrial (Pgs1, Q8BHF7); CDP-diacylglycerol--glycerol-3-phosphate 3-phosphatidyltransferase, mitochondrial (Pgs1, Q8R4R7); Phosphatidylglycerophosphatase and protein-tyrosine phosphatase 1 (Ptpmt1, Q66GT5); Phosphatidylglycerophosphatase and protein-tyrosine phosphatase 1 (Ptpmt1, Q9D622); Glycerol-3-phosphate acyltransferase; Cardiolipin synthase

Genes in the diagram
Gpam, Crls1

Metabolites
Coenzyme A; Cytidine monophosphate; Cytidine triphosphate; Dihydroxyacetone phosphate; Docosahexaenoyl-CoA; Eicosapentaenoyl-CoA; Glycerol 3-phosphate; Hydrogen Ion; LysoPA(22:6(4Z,7Z,10Z,13Z,16Z,19Z)/0:0); NAD; NADH; PA(22:6(4Z,7Z,10Z,13Z,16Z,19Z)/20:5(5Z,8Z,11Z,14Z,17Z)); PG(16:0/16:0); Phosphate; Pyrophosphate; Water

References
PMID 3027100, PMID 3755721, PMID 3015943, PMID 1721057, PMID 16682971, PMID 16141072